One subsystem of cglutamicum_growth_product_cost (HamedRst/GEM-engine), a genome-scale metabolic model of Corynebacterium glutamicum ATCC 13032: 9 reactions and 10 genes.

1. Beta-fructofuranosidase, EC 3.2.1.26
   Sucrose 6-phosphate + H2O -> D-Fructose + D-Glucose 6-phosphate  (cytosol)
   Genes: lcl_NC_006958_1_prot_WP_011014131_1_1083 or lcl_NC_006958_1_prot_WP_020948636_1_2521

2. Phosphoglucomutase, EC 5.4.2.5, 5.4.2.8, 5.4.2.2
   D-Glucose 1-phosphate <-> D-Glucose 6-phosphate  (cytosol)
   Genes: lcl_NC_006958_1_prot_WP_011014410_1_1465 or lcl_NC_006958_1_prot_WP_011015199_1_2420

3. Galactokinase, EC 2.7.1.6
   ATP + D-Galactose <-> Alpha-D-Galactose 1-phosphate + H+ + ADP  (cytosol)
   Genes: lcl_NC_006958_1_prot_WP_003856970_1_2121

4. UTP-glucose-1-phosphate uridylyltransferase (irreversible), EC 2.7.7.9, 2.7.7.64
   H+ + UTP + D-Glucose 1-phosphate -> Diphosphate + UDPglucose  (cytosol)
   Genes: lcl_NC_006958_1_prot_WP_003858460_1_857

5. UDPglucose 4-epimerase, EC 5.1.3.2
   UDPglucose <-> UDPgalactose  (cytosol)
   Genes: lcl_NC_006958_1_prot_WP_011013564_1_319 or lcl_NC_006958_1_prot_WP_011014754_1_1820 or lcl_NC_006958_1_prot_WP_011265533_1_342

6. Raffinose hydrolyzing enzyme, EC 3.2.1.26
   Raffinose + H2O -> Melibiose + D-Fructose  (cytosol)
   Genes: lcl_NC_006958_1_prot_WP_011014131_1_1083 or lcl_NC_006958_1_prot_WP_020948636_1_2521

7. Sucrose hydrolyzing enzyme, EC 2.4.1.10, 2.4.1.4, 3.2.1.26, 3.2.1.48, 3.2.1.10, 3.2.1.20, 2.4.1.9
   H2O + Sucrose -> D-Fructose + D-Glucose  (cytosol)
   Genes: lcl_NC_006958_1_prot_WP_011014131_1_1083 or lcl_NC_006958_1_prot_WP_020948636_1_2521

8. Hexokinase (D-glucose:ATP), EC 2.7.1.1, 2.7.1.2
   ATP + D-Glucose -> H+ + ADP + D-Glucose 6-phosphate  (cytosol)
   Genes: lcl_NC_006958_1_prot_WP_011014942_1_2078

9. UDPglucose 4-epimerase
   DTDPglucose <-> Dtdp-galactose  (cytosol)
   Genes: lcl_NC_006958_1_prot_WP_011013564_1_319

Genes: lcl_NC_006958_1_prot_WP_011014131_1_1083, lcl_NC_006958_1_prot_WP_020948636_1_2521, lcl_NC_006958_1_prot_WP_003856970_1_2121, lcl_NC_006958_1_prot_WP_003858460_1_857, lcl_NC_006958_1_prot_WP_011014942_1_2078, lcl_NC_006958_1_prot_WP_011014410_1_1465, lcl_NC_006958_1_prot_WP_011015199_1_2420, lcl_NC_006958_1_prot_WP_011013564_1_319, lcl_NC_006958_1_prot_WP_011014754_1_1820, lcl_NC_006958_1_prot_WP_011265533_1_342

Subsystem: G cgb00052